A KEGG organism pathway
Organism: Burkholderia mallei BMQ (Prokaryotes > Bacteria > Betaproteobacteria > Burkholderia)
The steps and any description are KEGG's general ones. This genome's genes are matched to them by orthology.

[Reactions]
* Anthraniloyl-CoA => 2-Methylquinolin-4-ol. Anthraniloyl-CoA + 2 Malonyl-CoA <=> 2-Methylquinolin-4-ol + 3 CO2 + 3 CoA (R12049, EC 2.3.1.-). Catalysed by acyl carrier protein: DM76_895, acpP (DM76_1896).
* Phosphoenolpyruvate <=> 3-Phosphonopyruvate (R00661, EC 5.4.2.9). Catalysed by phosphoenolpyruvate phosphomutase: aepX (DM76_4710).
* 3-Phosphonopyruvate => Phosphonoacetaldehyde. 3-Phosphonopyruvate <=> Phosphonoacetaldehyde + CO2 (R04053, EC 4.1.1.82). Catalysed by phosphonopyruvate decarboxylase: aepY (DM76_4709).

This pathway is Biosynthesis of various antibiotics - Burkholderia mallei BMQ.
KEGG pathway bmaq00998
Class: Metabolism > Biosynthesis of other secondary metabolites
